Nicotinate and nicotinamide metabolism in Salmonella enterica subsp. enterica serovar Typhimurium str. U288
Subsystem of Path2Models BMID000000142610, a genome-scale metabolic model of Salmonella enterica subsp. enterica serovar Typhimurium str. U288. It holds 29 reactions and 31 genes.
The model assigns no subsystems; reactions are grouped by the KEGG pathway of their KEGG reaction, so a group may be only a fragment of its pathway. Arrows are two-way because the pipeline did not curate directions.

- H(+) + hydrogen peroxide + Iminoaspartate ⇌ dioxygen + L-aspartate(1-) in the intracellular. L-aspartate:oxygen oxidoreductase (EC 1.4.3.16), encoded by STU288_01330 or MetaCyc_GH9O_334_MONOMER. KEGG R00481.
- H(+) + H(+) + Iminoaspartate + NADPH ⇌ L-aspartate(1-) + NADP(+) in the intracellular. L-aspartate:NADP+ oxidoreductase (deaminating) (EC 1.4.1.21), encoded by STU288_01330. KEGG R07407.
- H(+) + H(+) + NADH(2-) + Iminoaspartate ⇌ L-aspartate(1-) + NAD(+) in the intracellular. L-aspartate:NAD+ oxidoreductase (deaminating) (EC 1.4.1.21), encoded by STU288_01330. KEGG R07410.
- H(+) + diphosphate(3-) + AMP + NAD(+) ⇌ NH4(+) + ATP + deamido-NAD(2-) in the intracellular. deamido-NAD+:ammonia ligase (AMP-forming) (EC 6.3.1.5, 6.3.5.1), encoded by STU288_02875 or MetaCyc_GH9O_2028_MONOMER. KEGG R00189.
- H2O + deamido-NAD(2-) ⇌ 2 H(+) + AMP + nicotinate beta-D-ribonucleotide in the intracellular. Deamino-NAD+ nucleotidohydrolase (EC 3.6.1.22, 3.6.1.9), encoded by STU288_20935. KEGG R03004.
- 2 H(+) + 5-phosphoribosyl diphosphate + quinolinate(2-) ⇌ diphosphate(3-) + CO(2) + nicotinate beta-D-ribonucleotide in the intracellular. Nicotinate-nucleotide:pyrophosphate phosphoribosyltransferase (carboxylating) (EC 2.4.2.19), encoded by STU288_00735 or MetaCyc_GH9O_180_MONOMER. KEGG R03348.
- nicotinate beta-D-ribonucleotide + H2O ⇌ beta-D-ribosylnicotinate + phosphate in the intracellular. Nicotinate D-ribonucleotide phosphohydrolase (EC 3.1.3.5), encoded by STU288_08040 or STU288_11900 or STU288_14790 or STU288_22855. KEGG R03346.
- H(+) + nicotinate + alpha-D-ribose 1-phosphate(2-) ⇌ beta-D-ribosylnicotinate + phosphate in the intracellular. Nicotinate D-ribonucleoside:orthophosphate ribosyltransferase (EC 2.4.2.1), encoded by STU288_22910. KEGG R02295.
- H(+) + nicotinate beta-D-ribonucleotide + ATP ⇌ diphosphate(3-) + deamido-NAD(2-) in the intracellular. ATP:nicotinamide-nucleotide adenylyltransferase (EC 2.7.7.1, 2.7.7.18), encoded by STU288_11145 or MetaCyc_GH9O_2898_MONOMER. KEGG R03005.
- H2O + ATP + deamido-NAD(2-) + L-glutamine zwitterion ⇌ H(+) + diphosphate(3-) + AMP + NAD(+) + L-glutamate in the intracellular. Deamido-NAD+:L-glutamine amido-ligase (AMP-forming) (EC 6.3.1.5, 6.3.5.1), encoded by STU288_02875 or MetaCyc_GH9O_2028_MONOMER. KEGG R00257.
- H2O + NAD(+) ⇌ 2 H(+) + AMP + beta-nicotinamide D-ribonucleotide in the intracellular. NAD+ phosphohydrolase (EC 3.6.1.22, 3.6.1.9, 6.5.1.2), encoded by STU288_20935 or MetaCyc_GH9O_5145_MONOMER. KEGG R00103.
- H(+) + ATP + beta-nicotinamide D-ribonucleotide ⇌ diphosphate(3-) + NAD(+) in the intracellular. ATP:nicotinamide-nucleotide adenylyltransferase (EC 2.7.7.1, 2.7.7.18), encoded by STU288_11145 or MetaCyc_GH9O_5747_MONOMER. KEGG R00137.
- H(+) + NADP(+) + ADP ⇌ ATP + NAD(+) in the intracellular. ATP:NAD+ 2'-phosphotransferase (EC 2.7.1.23), encoded by STU288_13575 or STU288_03705 or STU288_03710 or STU288_20780. KEGG R00104.
- NADPH + NAD(+) ⇌ NADH(2-) + NADP(+) in the intracellular. NADPH:NAD+ oxidoreductase (EC 1.6.1.1, 1.6.1.2), encoded by STU288_20780 or STU288_03705 or STU288_03710 or STU288_13575 or MetaCyc_GH9O_1832_MONOMER or MetaCyc_GH9O_1833_MONOMER or MetaCyc_GH9O_5101_MONOMER. KEGG R00112.
- 2 H(+) + 2 NADH(2-) + dioxygen + 4-(6-hydroxypyridin-3-yl)-4-oxobutanoate ⇌ 4-oxobutanoate + H2O + 2 NAD(+) + pyridine-2,5-diol in the intracellular. 6-hydroxy-3-succinoylpyridine hydrolase (EC 1.14.13.163, 3.7.1.-), no gene assigned. KEGG R09472.
- H(+) + N-formylmaleamate ⇌ dioxygen + pyridine-2,5-diol in the intracellular. 2,5-dihydroxypyridine:oxygen 5,6-oxidoreductase (EC 1.13.11.9), no gene assigned. KEGG R09125.
- H2O + NADP(+) ⇌ NAD(+) + phosphate in the intracellular. NADP+ 2'-phosphohydrolase (EC 3.1.3.-), no gene assigned. KEGG R00118.
- H2O + NAD(+) ⇌ H(+) + nicotinamide + ADP-D-ribose in the intracellular. NAD nucleosidase, mitochondrial (EC 3.2.2.5, 3.2.2.6, 3.5.1.-), no gene assigned. KEGG R00102.
- H2O + nicotinamide ⇌ NH4(+) + nicotinate in the intracellular. Nicotinamide amidohydrolase (EC 3.5.1.19), encoded by STU288_02790 or MetaCyc_GH9O_2048_MONOMER. KEGG R01268.
- H(+) + nicotinate + 5-phosphoribosyl diphosphate ⇌ diphosphate(3-) + nicotinate beta-D-ribonucleotide in the intracellular. Nicotinate D-ribonucleotide:diphosphate phosphoribosyltransferase (EC 2.4.2.11), encoded by STU288_09580 or MetaCyc_GH9O_2500_MONOMER. KEGG R01724.
- H2O + beta-nicotinamide D-ribonucleotide ⇌ NH4(+) + nicotinate beta-D-ribonucleotide in the intracellular. Nicotinamide-D-ribonucleotide amidohydrolase (EC 3.5.1.42), encoded by MetaCyc_GH9O_3510_MONOMER. KEGG R02322.
- H2O + maleamate ⇌ maleate(2-) + NH4(+) in the intracellular. maleamate amidohydrolase (EC 3.5.1.107), no gene assigned. KEGG R03540.
- fumarate(2-) ⇌ maleate(2-) in the intracellular. Maleate cis-trans-isomerase (EC 5.2.1.1), no gene assigned. KEGG R01087.
- H(+) + nicotinamide + alpha-D-ribose 1-phosphate(2-) ⇌ beta-nicotinamide D-riboside + phosphate in the intracellular. N-Ribosylnicotinamide:orthophosphate ribosyltransferase (EC 2.4.2.1), encoded by STU288_22910. KEGG R02294.
- H2O + beta-nicotinamide D-ribonucleotide ⇌ beta-nicotinamide D-riboside + phosphate in the intracellular. Nicotinamide ribonucleotide phosphohydrolase (EC 3.1.3.5), encoded by STU288_08040 or STU288_11900 or STU288_14790 or STU288_22855 or MetaCyc_GH9O_3066_MONOMER. KEGG R02323.
- H(+) + beta-nicotinamide D-ribonucleotide + ADP ⇌ beta-nicotinamide D-riboside + ATP in the intracellular. ATP:N-ribosylnicotinamide 5'-phosphotransferase (EC 2.7.1.22), encoded by MetaCyc_GH9O_5747_MONOMER. KEGG R02324.
- H2O + beta-nicotinamide D-ribonucleotide ⇌ H(+) + nicotinamide + D-ribose 5-phosphate in the intracellular. Nicotinamide D-ribonucleotide phosphoribohydrolase (EC 3.2.2.14), no gene assigned. KEGG R01270.
- Iminoaspartate + glycerone phosphate ⇌ 2 H2O + quinolinate(2-) + phosphate in the intracellular. glycerone phosphate:iminosuccinate alkyltransferase (cyclizing) (EC 2.5.1.72), encoded by STU288_10645 or MetaCyc_GH9O_2765_MONOMER. KEGG R04292.
- H2O + N-formylmaleamate ⇌ H(+) + formate + maleamate in the intracellular. N-formylmaleamic acid amidohydrolase (EC 3.5.1.106), no gene assigned. KEGG R09126.

Genes: STU288_20935, STU288_01330, MetaCyc_GH9O_334_MONOMER, STU288_10645, MetaCyc_GH9O_2765_MONOMER, STU288_00735, MetaCyc_GH9O_180_MONOMER, STU288_08040, STU288_11900, STU288_14790, STU288_22855, STU288_22910, STU288_11145, MetaCyc_GH9O_2898_MONOMER, STU288_02875, MetaCyc_GH9O_2028_MONOMER, STU288_09580, MetaCyc_GH9O_2500_MONOMER, STU288_02790, MetaCyc_GH9O_2048_MONOMER, MetaCyc_GH9O_5145_MONOMER, MetaCyc_GH9O_5747_MONOMER, MetaCyc_GH9O_3066_MONOMER, STU288_13575, STU288_03705, STU288_03710, STU288_20780, MetaCyc_GH9O_1832_MONOMER, MetaCyc_GH9O_1833_MONOMER, MetaCyc_GH9O_5101_MONOMER, MetaCyc_GH9O_3510_MONOMER